Metabolic pathways - Paracoccus pantotrophus (part 6 of 8)
KEGG pathway ppan01100
Organism: Paracoccus pantotrophus (Prokaryotes > Bacteria > Alphaproteobacteria > Paracoccus)
Genes are placed on KEGG's reference pathway by orthology. The organism may not use every step.

[Further reactions]
- Ubiquinone + NADH + H+ => Ubiquinol + NAD+. Ubiquinone + NADH + H+ + 4 H+ <=> Ubiquinol + NAD+ + 4 H+ (R11945, EC 7.1.1.2). Catalysed by NADH-quinone oxidoreductase subunit A: ESD82_12825; NADH-quinone oxidoreductase subunit B: ESD82_12830; NADH-quinone oxidoreductase subunit C: ESD82_12835; NADH-quinone oxidoreductase subunit D: ESD82_12840; NADH-quinone oxidoreductase subunit E: nuoE (ESD82_12845); NADH-quinone oxidoreductase subunit F: nuoF (ESD82_12860); NADH-quinone oxidoreductase subunit G: ESD82_12870; NADH-quinone oxidoreductase subunit H: nuoH (ESD82_12880); NADH-quinone oxidoreductase subunit I: nuoI (ESD82_12890); NADH-quinone oxidoreductase subunit J: ESD82_12905; NADH-quinone oxidoreductase subunit K: nuoK (ESD82_12910); NADH-quinone oxidoreductase subunit L: nuoL (ESD82_12915); NADH-quinone oxidoreductase subunit M: ESD82_12920; NADH-quinone oxidoreductase subunit N: nuoN (ESD82_12925).
- D-Ribose 5-phosphate <=> 5-Phospho-alpha-D-ribose 1-diphosphate. ATP + D-Ribose 5-phosphate <=> AMP + 5-Phospho-alpha-D-ribose 1-diphosphate (R01049, EC 2.7.6.1). Catalysed by ribose-phosphate pyrophosphokinase: ESD82_16980.
- Thiosulfate <=> Sulfate. Thiosulfate + 5 H2O + 8 Ferricytochrome c <=> 2 Sulfate + 8 Ferrocytochrome c + 10 H+ (R10151). Catalysed by L-cysteine S-thiosulfotransferase: soxA (ESD82_03395); L-cysteine S-thiosulfotransferase: soxX (ESD82_03410); S-sulfosulfanyl-L-cysteine sulfohydrolase: soxB (ESD82_03390); sulfane dehydrogenase subunit SoxC: soxC (ESD82_03385), soxC (ESD82_08190); sulfur-oxidizing protein SoxY: ESD82_19120; sulfur-oxidizing protein SoxZ: soxZ (ESD82_03400); S-disulfanyl-L-cysteine oxidoreductase SoxD: ESD82_03380, ESD82_08195.
- Hydrogen sulfide <=> Sulfur. Hydrogen sulfide + 2 Ferricytochrome c <=> Sulfur + 2 Ferrocytochrome c + 2 H+ (R09499, EC 1.8.2.3). Catalysed by sulfide dehydrogenase [flavocytochrome c] flavoprotein chain: ESD82_03370.
- 2-Oxoadipate <=> Glutaryl-CoA. 2-Oxoadipate + CoA + NAD+ <=> Glutaryl-CoA + CO2 + NADH + H+ (R01933, EC 1.2.1.-). Catalysed by dihydrolipoyl dehydrogenase: lpdA.
- 3-Dehydroshikimate <=> 3,4-Dihydroxybenzoate. 3-Dehydroshikimate <=> 3,4-Dihydroxybenzoate + H2O (R01627, EC 4.2.1.118). Catalysed by 3-dehydroshikimate dehydratase: ESD82_05135.
- Malonyl-[acyl-carrier protein] + Hexadecanoyl-[acp] <=> 3-Oxostearoyl-[acp]. Hexadecanoyl-[acp] + Malonyl-[acyl-carrier protein] <=> 3-Oxostearoyl-[acp] + Acyl-carrier protein + CO2 (R07762, EC 2.3.1.179, 2.3.1.41). Catalysed by 3-oxoacyl-[acyl-carrier-protein] synthase I: fabB, ESD82_19415; 3-oxoacyl-[acyl-carrier-protein] synthase II: fabF.
- 3-Oxostearoyl-[acp] <=> (3R)-3-Hydroxyoctadecanoyl-[acyl-carrier protein]. 3-Oxostearoyl-[acp] + NADPH + H+ <=> (3R)-3-Hydroxyoctadecanoyl-[acyl-carrier protein] + NADP+ (R07763, EC 1.1.1.100). Catalysed by 3-oxoacyl-[acyl-carrier protein] reductase: ESD82_04360, ESD82_08870, ESD82_10395, fabG, ESD82_19075.
- (3R)-3-Hydroxyoctadecanoyl-[acyl-carrier protein] <=> (2E)-Octadecenoyl-[acp]. (3R)-3-Hydroxyoctadecanoyl-[acyl-carrier protein] <=> (2E)-Octadecenoyl-[acp] + H2O (R07764, EC 2.3.1.-, 4.2.1.-). Catalysed by 3-hydroxyacyl-[acyl-carrier-protein] dehydratase: fabZ.
- (2E)-Octadecenoyl-[acp] <=> Octadecanoyl-[acyl-carrier protein]. (2E)-Octadecenoyl-[acp] + NADH + H+ <=> Octadecanoyl-[acyl-carrier protein] + NAD+ (R07765, EC 1.3.1.9). Catalysed by enoyl-[acyl-carrier protein] reductase I: ESD82_00465, fabI.
- Retinol <=> Retinal. Retinol + NAD+ <=> Retinal + NADH + H+ (R02124, EC 1.1.1.1). Catalysed by S-(hydroxymethyl)glutathione dehydrogenase / alcohol dehydrogenase: ESD82_21250; alcohol dehydrogenase, propanol-preferring: ESD82_03160, adhP (ESD82_19170).
- CoA <=> Acyl-carrier protein. CoA + Apo-[acyl-carrier protein] <=> Adenosine 3',5'-bisphosphate + Acyl-carrier protein (R01625, EC 2.7.8.7). Catalysed by holo-[acyl-carrier protein] synthase: ESD82_19695.
- Pantetheine 4'-phosphate <=> Dephospho-CoA. Dephospho-CoA + H2O <=> Pantetheine 4'-phosphate + AMP (R03036, EC 3.6.1.9). Catalysed by nucleoside triphosphate diphosphatase: mazG (ESD82_15040).
- Acetyl-CoA <=> Malonyl-CoA. Malonyl-CoA <=> Acetyl-CoA + CO2 (R00233, EC 4.1.1.9). Catalysed by malonyl-CoA decarboxylase: ESD82_20615.
- Acetoacetyl-CoA <=> Acetoacetate. Succinyl-CoA + Acetoacetate <=> Succinate + Acetoacetyl-CoA (R00410, EC 2.8.3.5). Catalysed by 3-oxoacid CoA-transferase subunit A: ESD82_09280; 3-oxoacid CoA-transferase subunit B: ESD82_09285.
- Acetoacetyl-CoA <=> (S)-3-Hydroxybutanoyl-CoA. (S)-3-Hydroxybutanoyl-CoA + NADP+ <=> Acetoacetyl-CoA + NADPH + H+ (R01976, EC 1.1.1.157). Catalysed by 3-hydroxybutyryl-CoA dehydrogenase: ESD82_10195, ESD82_11490.
- (S)-3-Hydroxybutanoyl-CoA <=> (R)-3-Hydroxybutanoyl-CoA (R03276, EC 5.1.2.3). Catalysed by 3-hydroxyacyl-CoA dehydrogenase / enoyl-CoA hydratase / 3-hydroxybutyryl-CoA epimerase: ESD82_07335.
- (R)-3-Hydroxybutanoyl-CoA <=> Poly-beta-hydroxybutyrate. n (R)-3-Hydroxybutanoyl-CoA <=> Poly-beta-hydroxybutyrate + n CoA (R04254, EC 2.3.1.304). Catalysed by poly[(R)-3-hydroxyalkanoate] polymerase subunit PhaC: ESD82_03155, ESD82_10110, phaC (ESD82_16410).
- Poly-beta-hydroxybutyrate <=> (R)-3-((R)-3-Hydroxybutanoyloxy)butanoate. Poly-beta-hydroxybutyrate + H2O <=> Poly[(R)-3-hydroxybutanoate]x + (R)-3-((R)-3-Hydroxybutanoyloxy)butanoate (R05118, EC 3.1.1.75). Catalysed by poly(3-hydroxybutyrate) depolymerase: phaZ (ESD82_16415).
- 3-Oxopropanoate <=> beta-Alanine. beta-Alanine + 2-Oxoglutarate <=> 3-Oxopropanoate + L-Glutamate (R00908, EC 2.6.1.19). Catalysed by 4-aminobutyrate aminotransferase: ESD82_18940.
- Propanoyl-CoA <=> Propanoyl phosphate. Propanoyl-CoA + Orthophosphate <=> Propanoyl phosphate + CoA (R00921, EC 2.3.1.8). Catalysed by phosphate acetyltransferase: ESD82_00520, ESD82_03145.
- Methylmalonate <=> (R)-Methylmalonyl-CoA. Methylmalonate + CoA + ATP <=> (R)-Methylmalonyl-CoA + AMP + Diphosphate (R03383, EC 6.2.1.-). Catalysed by malonyl-CoA/methylmalonyl-CoA synthetase: ESD82_20610.
- Propanoyl-CoA <=> Enzyme N6-(S-propyldihydrolipoyl)lysine. Propanoyl-CoA + Enzyme N6-(dihydrolipoyl)lysine <=> CoA + Enzyme N6-(S-propyldihydrolipoyl)lysine (R10998, EC 2.3.1.168). Catalysed by 2-oxoisovalerate dehydrogenase E2 component (dihydrolipoyl transacylase): ESD82_09355.
- 2-Chloro-3-oxoadipate <=> 2,5-Dichloro-4-oxohex-2-enedioate. 2,5-Dichloro-4-oxohex-2-enedioate + 2 NADH + 2 H+ <=> 2-Chloro-3-oxoadipate + Hydrochloric acid + 2 NAD+ (R06848, EC 1.3.1.32). Catalysed by maleylacetate reductase: ESD82_09875.
- Fumarate <=> L-Aspartate. L-Aspartate <=> Fumarate + Ammonia (R00490, EC 4.3.1.1). Catalysed by aspartate ammonia-lyase: aspA (ESD82_00445), ESD82_00960.
- Glyoxylate + L-Aspartate <=> Oxaloacetate + Glycine. Glycine + Oxaloacetate <=> Glyoxylate + L-Aspartate (R00373, EC 2.6.1.35). Catalysed by glycine---oxaloacetate transaminase: ESD82_04845.
- L-Glutamate <=> L-Glutamine. L-Glutamine + H2O <=> L-Glutamate + Ammonia (R00256, EC 3.5.1.2, 6.3.5.5). Catalysed by carbamoyl-phosphate synthase large subunit: carB; carbamoyl-phosphate synthase small subunit: carA; phosphoribosylformylglycinamidine synthase subunit PurQ / glutaminase: purQ.
- L-Glutamate <=> D-Glutamate (R00260, EC 5.1.1.3). Catalysed by glutamate racemase: ESD82_02820.
- 2-Oxoglutarate <=> L-Glutamate. 2 L-Glutamate + NADP+ <=> L-Glutamine + 2-Oxoglutarate + NADPH + H+ (R00114, EC 1.4.1.13). Catalysed by glutamate synthase (NADPH) large chain: gltB; glutamate synthase (NADPH) small chain: ESD82_11945.
- L-Glutamate <=> (S)-1-Pyrroline-5-carboxylate. (S)-1-Pyrroline-5-carboxylate + NAD+ + 2 H2O <=> L-Glutamate + NADH + H+ (R00707, EC 1.2.1.88). Catalysed by RHH-type transcriptional regulator, proline utilization regulon repressor / proline dehydrogenase / delta 1-pyrroline-5-carboxylate dehydrogenase: putA.
- Glyoxylate <=> Glycolate. Glycolate + NADP+ <=> Glyoxylate + NADPH + H+ (R00465, EC 1.1.1.79). Catalysed by glyoxylate/hydroxypyruvate reductase: ESD82_01145, ESD82_04720.
- (4R)-4-Hydroxy-2-oxoglutarate <=> L-erythro-4-Hydroxyglutamate. L-erythro-4-Hydroxyglutamate + 2-Oxoglutarate <=> (4R)-4-Hydroxy-2-oxoglutarate + L-Glutamate (R05052, EC 2.6.1.1). Catalysed by aspartate aminotransferase: ESD82_00440, ESD82_14440, ESD82_20505; aspartate aminotransferase: ESD82_12655.
- L-erythro-4-Hydroxyglutamate <=> L-1-Pyrroline-3-hydroxy-5-carboxylate. L-1-Pyrroline-3-hydroxy-5-carboxylate + NAD+ + 2 H2O <=> L-erythro-4-Hydroxyglutamate + NADH + H+ (R04444, EC 1.2.1.88). Catalysed by RHH-type transcriptional regulator, proline utilization regulon repressor / proline dehydrogenase / delta 1-pyrroline-5-carboxylate dehydrogenase: putA.
- L-erythro-4-Hydroxyglutamate <=> L-1-Pyrroline-3-hydroxy-5-carboxylate. L-1-Pyrroline-3-hydroxy-5-carboxylate + NADP+ + 2 H2O <=> L-erythro-4-Hydroxyglutamate + NADPH + H+ (R04445, EC 1.2.1.88). Catalysed by RHH-type transcriptional regulator, proline utilization regulon repressor / proline dehydrogenase / delta 1-pyrroline-5-carboxylate dehydrogenase: putA.
- L-erythro-4-Hydroxyglutamate <=> L-4-Hydroxyglutamate semialdehyde. L-erythro-4-Hydroxyglutamate + NADH + H+ <=> L-4-Hydroxyglutamate semialdehyde + NAD+ + H2O (R05051, EC 1.2.1.88). Catalysed by RHH-type transcriptional regulator, proline utilization regulon repressor / proline dehydrogenase / delta 1-pyrroline-5-carboxylate dehydrogenase: putA.
- (4R)-4-Hydroxy-2-oxoglutarate <=> L-erythro-4-Hydroxyglutamate. D-Aspartate + (4R)-4-Hydroxy-2-oxoglutarate <=> Oxaloacetate + L-erythro-4-Hydroxyglutamate (R05053, EC 2.6.1.21). Catalysed by D-alanine transaminase: ESD82_17885.
- Glyoxylate <=> Glycolate. Glycolate + Acceptor <=> Glyoxylate + Reduced acceptor (R00476, EC 1.1.99.14). Catalysed by glycolate dehydrogenase FAD-linked subunit: ESD82_02600; glycolate dehydrogenase FAD-binding subunit: ESD82_02605; glycolate dehydrogenase iron-sulfur subunit: glcF.
- L-Serine + Glyoxylate <=> Glycine + Hydroxypyruvate. L-Serine + Pyruvate <=> Hydroxypyruvate + L-Alanine (R00585, EC 2.6.1.51). Catalysed by alanine-glyoxylate transaminase / serine-glyoxylate transaminase / serine-pyruvate transaminase: ESD82_04845, ESD82_18220.
- Pyridoxine <=> Pyridoxine phosphate. ATP + Pyridoxine <=> ADP + Pyridoxine phosphate (R01909, EC 2.7.1.35). Catalysed by pyridoxine kinase: ESD82_02295.
- Glycine <=> L-Threonine. L-Threonine <=> Glycine + Acetaldehyde (R00751, EC 4.1.2.48). Catalysed by threonine aldolase: ESD82_01380.
- Ammonia <=> Hydroxylamine. Ammonia + NAD+ + H2O <=> Hydroxylamine + NADH + H+ (R00143, EC 1.7.99.1). Catalysed by nitrite reductase (NO-forming) / hydroxylamine reductase: ESD82_11820.
- Acetate <=> Acetyl adenylate. ATP + Acetate <=> Diphosphate + Acetyl adenylate (R00316, EC 6.2.1.1). Catalysed by acetyl-CoA synthetase: ESD82_00125, acs.
- Acetyl adenylate <=> Acetyl-CoA. Acetyl adenylate + CoA <=> AMP + Acetyl-CoA (R00236, EC 6.2.1.1). Catalysed by acetyl-CoA synthetase: ESD82_00125, acs.
- Acetaldehyde <=> Acetate. Acetaldehyde + NAD+ + H2O <=> Acetate + NADH + H+ (R00710, EC 1.2.1.3). Catalysed by aldehyde dehydrogenase (NAD+): ESD82_01215, ESD82_04355, ESD82_06295, ESD82_07835, ESD82_10485.
- Acetaldehyde <=> Acetate. Acetaldehyde + NADP+ + H2O <=> Acetate + NADPH + H+ (R00711, EC 1.2.1.-). Catalysed by aldehyde dehydrogenase: ESD82_19165.
- Methylphosphonate <=> alpha-D-Ribose 1-methylphosphonate 5-triphosphate. ATP + Methylphosphonate <=> alpha-D-Ribose 1-methylphosphonate 5-triphosphate + Adenine (R10185, EC 2.7.8.37). Catalysed by alpha-D-ribose 1-methylphosphonate 5-triphosphate synthase subunit PhnL: phnL (ESD82_09445); alpha-D-ribose 1-methylphosphonate 5-triphosphate synthase subunit PhnI: ESD82_09460; alpha-D-ribose 1-methylphosphonate 5-triphosphate synthase subunit PhnH: phnH (ESD82_09465); alpha-D-ribose 1-methylphosphonate 5-triphosphate synthase subunit PhnG: phnG (ESD82_09470).
- alpha-D-Ribose 1-methylphosphonate 5-triphosphate <=> alpha-D-Ribose 1-methylphosphonate 5-phosphate. alpha-D-Ribose 1-methylphosphonate 5-triphosphate + H2O <=> alpha-D-Ribose 1-methylphosphonate 5-phosphate + Diphosphate (R10186, EC 3.6.1.63). Catalysed by alpha-D-ribose 1-methylphosphonate 5-triphosphate diphosphatase: ESD82_02475, ESD82_09430.
- alpha-D-Ribose 1-methylphosphonate 5-phosphate <=> alpha-D-Ribose 1,2-cyclic phosphate 5-phosphate. alpha-D-Ribose 1-methylphosphonate 5-phosphate + S-Adenosyl-L-methionine + Reduced acceptor <=> alpha-D-Ribose 1,2-cyclic phosphate 5-phosphate + Methane + L-Methionine + 5'-Deoxyadenosine + Acceptor (R10204, EC 4.7.1.1). Catalysed by alpha-D-ribose 1-methylphosphonate 5-phosphate C-P lyase: ESD82_09455.
- alpha-D-Ribose 1,2-cyclic phosphate 5-phosphate <=> D-Ribose 1,5-bisphosphate. alpha-D-Ribose 1,2-cyclic phosphate 5-phosphate + H2O <=> D-Ribose 1,5-bisphosphate (R10205, EC 3.1.4.55). Catalysed by phosphoribosyl 1,2-cyclic phosphate phosphodiesterase: ESD82_13355.
- D-Ribose 1,5-bisphosphate <=> 5-Phospho-alpha-D-ribose 1-diphosphate. D-Ribose 1,5-bisphosphate + ATP <=> 5-Phospho-alpha-D-ribose 1-diphosphate + ADP (R06836, EC 2.7.4.23). Catalysed by ribose 1,5-bisphosphokinase: phnN (ESD82_09440).
- Pyruvate <=> (R)-Lactate. (R)-Lactate + 2 Ferricytochrome c <=> Pyruvate + 2 Ferrocytochrome c + 2 H+ (R00197, EC 1.1.2.4). Catalysed by D-lactate dehydrogenase (cytochrome): ESD82_13150.
- Pyruvate <=> Acetyl-CoA. Pyruvate + CoA + NAD+ <=> Acetyl-CoA + CO2 + NADH + H+ (R00209, EC 1.2.1.104). Catalysed by pyruvate dehydrogenase E1 component subunit alpha: pdhA (ESD82_06325); pyruvate dehydrogenase E1 component subunit beta: ESD82_06330; dihydrolipoyl dehydrogenase: lpdA; pyruvate dehydrogenase E2 component (dihydrolipoyllysine-residue acetyltransferase): ESD82_06335, ESD82_07975, ESD82_08245.
- Pyruvate <=> (R)-Lactate. (R)-Lactate + NAD+ <=> Pyruvate + NADH + H+ (R00704, EC 1.1.1.28). Catalysed by D-lactate dehydrogenase (quinone): ESD82_00220.
- Pyruvate <=> L-Cysteine. L-Cysteine + H2O <=> Hydrogen sulfide + Pyruvate + Ammonia (R00782, EC 4.4.1.13). Catalysed by cysteine-S-conjugate beta-lyase: ESD82_12755.
- L-Cystine <=> Thiocysteine. L-Cystine + H2O <=> Pyruvate + Ammonia + Thiocysteine (R02408, EC 4.4.1.13). Catalysed by cysteine-S-conjugate beta-lyase: ESD82_12755.
- L-Cysteate <=> 3-Sulfopyruvate. L-Cysteate + 2-Oxoglutarate <=> 3-Sulfopyruvate + L-Glutamate (R02433, EC 2.6.1.1). Catalysed by aspartate aminotransferase: ESD82_00440, ESD82_14440, ESD82_20505; aspartate aminotransferase: ESD82_12655.
- Pyruvate <=> D-Alanine. D-Alanine + 2-Oxoglutarate <=> Pyruvate + D-Glutamate (R01148, EC 2.6.1.21). Catalysed by D-alanine transaminase: ESD82_17885.
- D-Alanine <=> D-Alanyl-D-alanine. ATP + 2 D-Alanine <=> ADP + Orthophosphate + D-Alanyl-D-alanine (R01150, EC 6.3.2.4). Catalysed by D-alanine-D-alanine ligase: ESD82_06735.
- Pyruvate <=> D-Alanine. D-Amino acid + Pyruvate <=> 2-Oxo acid + D-Alanine (R01344, EC 2.6.1.21). Catalysed by D-alanine transaminase: ESD82_17885.
- Pyruvate <=> Mercaptopyruvate. Mercaptopyruvate + Thioredoxin <=> Hydrogen sulfide + Pyruvate + Thioredoxin disulfide (R03105, EC 2.8.1.2). Catalysed by thiosulfate/3-mercaptopyruvate sulfurtransferase: sseA (ESD82_12660).
- 3-Sulfinylpyruvate <=> 3-Sulfino-L-alanine. 3-Sulfino-L-alanine + 2-Oxoglutarate <=> 3-Sulfinylpyruvate + L-Glutamate (R02619, EC 2.6.1.1). Catalysed by aspartate aminotransferase: ESD82_00440, ESD82_14440, ESD82_20505; aspartate aminotransferase: ESD82_12655.
- L-Cysteine + [Enzyme]-cysteine <=> [Enzyme]-S-sulfanylcysteine. [Enzyme]-cysteine + L-Cysteine <=> [Enzyme]-S-sulfanylcysteine + L-Alanine (R07460, EC 2.8.1.7). Catalysed by cysteine desulfurase: ESD82_02925.
- Sulfoacetaldehyde <=> Acetyl phosphate. Sulfoacetaldehyde + Orthophosphate <=> Acetyl phosphate + Sulfite (R05651, EC 2.3.3.15). Catalysed by sulfoacetaldehyde acetyltransferase: xsc (ESD82_00510).
- Taurine <=> Sulfoacetaldehyde. Taurine + Pyruvate <=> Sulfoacetaldehyde + L-Alanine (R05652, EC 2.6.1.77). Catalysed by taurine-pyruvate aminotransferase: tpa (ESD82_17110).
- Pyruvate <=> (R)-Lactate. (R)-Lactate + Quinone <=> Pyruvate + Hydroquinone (R11591, EC 1.1.5.12). Catalysed by D-lactate dehydrogenase (quinone): ESD82_00220.
- Mercaptopyruvate <=> L-Cysteine. L-Cysteine + 2-Oxoglutarate <=> Mercaptopyruvate + Glutamate (R00896, EC 2.6.1.1). Catalysed by aspartate aminotransferase: ESD82_00440, ESD82_14440, ESD82_20505; aspartate aminotransferase: ESD82_12655.
- Phosphoenolpyruvate <=> Pyruvate. Nucleoside triphosphate + Pyruvate <=> NDP + Phosphoenolpyruvate (R02320, EC 2.7.1.40). Catalysed by pyruvate kinase: pyk.
- Oxaloacetate <=> L-Aspartate. L-Aspartate + H2O + Oxygen <=> Oxaloacetate + Ammonia + Hydrogen peroxide (R00357, EC 1.4.3.16). Catalysed by L-aspartate oxidase: ESD82_02425.
- Glycine + Glyoxylate <=> D-erythro-3-Hydroxyaspartate. D-erythro-3-Hydroxyaspartate <=> Glycine + Glyoxylate (R09718, EC 4.1.3.41). Catalysed by 3-hydroxy-D-aspartate aldolase: ESD82_04855.
- D-erythro-3-Hydroxyaspartate <=> Iminoaspartate. D-erythro-3-Hydroxyaspartate <=> Iminoaspartate + H2O (R13464, EC 4.2.1.184). Catalysed by (3S)-3-hydroxy-D-aspartate dehydratase: ESD82_04850.
- Glyoxylate <=> Glycolate. Glycolate + NAD+ <=> Glyoxylate + NADH + H+ (R00717, EC 1.1.1.26). Catalysed by glyoxylate reductase: ESD82_13950.
- 2-Oxoglutarate <=> Succinyl-CoA. 2-Oxoglutarate + CoA + NAD+ <=> Succinyl-CoA + CO2 + NADH + H+ (R08549, EC 1.2.1.105). Catalysed by 2-oxoglutarate dehydrogenase E1 component: ESD82_12275; dihydrolipoyl dehydrogenase: lpdA.
- D-Glutamate <=> D-Glutamine. D-Glutamine + H2O <=> D-Glutamate + Ammonia (R01579, EC 3.5.1.2). Catalysed by phosphoribosylformylglycinamidine synthase subunit PurQ / glutaminase: purQ.
- Succinate semialdehyde <=> 2,4-Dihydroxyhept-2-enedioate. Succinate semialdehyde + Pyruvate <=> 2,4-Dihydroxyhept-2-enedioate (R01647, EC 4.1.2.52). Catalysed by 4-hydroxy-2-oxoheptanedioate aldolase: ESD82_01055, ESD82_14435.
- 2-Hydroxy-6-oxoocta-2,4,7-trienoate <=> 3-Vinylcatechol. 3-Vinylcatechol + Oxygen <=> 2-Hydroxy-6-oxoocta-2,4,7-trienoate (R05404, EC 1.13.11.2). Catalysed by catechol 2,3-dioxygenase: ESD82_19290.
- 2-Methylpropanoyl-CoA <=> 2-Methylprop-2-enoyl-CoA. 2-Methylpropanoyl-CoA + Acceptor <=> 2-Methylprop-2-enoyl-CoA + Reduced acceptor (R02661, EC 1.3.8.1, 1.3.8.7). Catalysed by butyryl-CoA dehydrogenase: ESD82_00110, ESD82_07960; acyl-CoA dehydrogenase: ESD82_10170.
- 2-Methylprop-2-enoyl-CoA <=> (S)-3-Hydroxyisobutyryl-CoA. 2-Methylprop-2-enoyl-CoA + H2O <=> (S)-3-Hydroxyisobutyryl-CoA (R04224, EC 4.2.1.17). Catalysed by 3-hydroxyacyl-CoA dehydrogenase / enoyl-CoA hydratase / 3-hydroxybutyryl-CoA epimerase: ESD82_07335.
- (S)-3-Hydroxyisobutyrate <=> (S)-Methylmalonate semialdehyde. (S)-3-Hydroxyisobutyrate + NAD+ <=> (S)-Methylmalonate semialdehyde + NADH + H+ (R05066, EC 1.1.1.31). Catalysed by 3-hydroxyisobutyrate dehydrogenase: mmsB (ESD82_00290), ESD82_03610, ESD82_20515.
- (S)-Methylmalonate semialdehyde <=> Propanoyl-CoA. (S)-Methylmalonate semialdehyde + CoA + NAD+ <=> Propanoyl-CoA + CO2 + NADH + H+ (R00935, EC 1.2.1.27). Catalysed by malonate-semialdehyde dehydrogenase (acetylating) / methylmalonate-semialdehyde dehydrogenase: ESD82_00305.
- (S)-Methylmalonate semialdehyde <=> Methylmalonate. (S)-Methylmalonate semialdehyde + NAD+ + H2O <=> Methylmalonate + NADH + H+ (R03869, EC 1.2.1.3). Catalysed by aldehyde dehydrogenase (NAD+): ESD82_01215, ESD82_04355, ESD82_06295, ESD82_07835, ESD82_10485.
- 2-Methylpropanoyl-CoA <=> [Dihydrolipoyllysine-residue (2-methylpropanoyl)transferase] S-(2-methylpropanoyl)dihydrolipoyllysine. 2-Methylpropanoyl-CoA + Enzyme N6-(dihydrolipoyl)lysine <=> CoA + [Dihydrolipoyllysine-residue (2-methylpropanoyl)transferase] S-(2-methylpropanoyl)dihydrolipoyllysine (R02662, EC 2.3.1.168). Catalysed by 2-oxoisovalerate dehydrogenase E2 component (dihydrolipoyl transacylase): ESD82_09355.
- D-Phenylalanine <=> Phenylpyruvate. D-Phenylalanine + H2O + Quinone <=> Phenylpyruvate + Ammonia + Hydroquinone (R01374, EC 1.4.5.1). Catalysed by D-amino-acid dehydrogenase: ESD82_17855.
- Phenylpyruvate <=> 2-Hydroxyphenylacetate. Phenylpyruvate + Oxygen <=> 2-Hydroxyphenylacetate + CO2 (R01372, EC 1.13.11.27). Catalysed by 4-hydroxyphenylpyruvate dioxygenase: hppD.
- D-Phenylalanine <=> Phenylpyruvate. D-Phenylalanine + 2-Oxoglutarate <=> Phenylpyruvate + D-Glutamate (R01582, EC 2.6.1.21). Catalysed by D-alanine transaminase: ESD82_17885.
- 2-Phenylacetamide <=> Phenylacetic acid. 2-Phenylacetamide + H2O <=> Phenylacetic acid + Ammonia (R02540, EC 3.5.1.4). Catalysed by amidase: ESD82_10035.
- Benzene-1,2,4-triol <=> 2-Maleylacetate. Benzene-1,2,4-triol + Oxygen <=> 2-Maleylacetate (R03891, EC 1.13.11.37). Catalysed by hydroxyquinol 1,2-dioxygenase: ESD82_09860.
- Benzene-1,2,4-triol <=> 3-Hydroxy-cis,cis-muconate. Benzene-1,2,4-triol + Oxygen <=> 3-Hydroxy-cis,cis-muconate (R04061, EC 1.13.11.37). Catalysed by hydroxyquinol 1,2-dioxygenase: ESD82_09860.
- 3-Fumarylpyruvate <=> Fumarate + Pyruvate. 3-Fumarylpyruvate + H2O <=> Fumarate + Pyruvate (R01085, EC 3.7.1.20). Catalysed by fumarylpyruvate hydrolase: ESD82_11060.
- L-Phenylalanine <=> 2-Phenylacetamide. L-Phenylalanine + Oxygen <=> 2-Phenylacetamide + CO2 (R00698, EC 1.11.1.21). Catalysed by catalase-peroxidase: katG (ESD82_11770).
- (S)-4-Hydroxymandelate <=> 4-Hydroxyphenylglyoxylate. (S)-4-Hydroxymandelate + Oxygen <=> 4-Hydroxyphenylglyoxylate + Hydrogen peroxide (R06633, EC 1.1.3.46). Catalysed by 4-hydroxymandelate oxidase: ESD82_02735.
- 4-Coumaryl alcohol <=> p-Hydroxyphenyl lignin (R04007, EC 1.11.1.21). Catalysed by catalase-peroxidase: katG.
- Coniferyl alcohol <=> Guaiacyl lignin (R02596, EC 1.11.1.21). Catalysed by catalase-peroxidase: katG.
- Sinapyl alcohol <=> Syringyl lignin (R03919, EC 1.11.1.21). Catalysed by catalase-peroxidase: katG.
- Itaconate <=> Itaconyl-CoA. ATP + Itaconate + CoA <=> ADP + Orthophosphate + Itaconyl-CoA (R02404, EC 6.2.1.5). Catalysed by succinyl-CoA synthetase alpha subunit: sucD; succinyl-CoA synthetase beta subunit: sucC.
- Glycerone phosphate <=> Methylglyoxal. Glycerone phosphate <=> Methylglyoxal + Orthophosphate (R01016, EC 4.2.3.3). Catalysed by methylglyoxal synthase: ESD82_20545.
- 2-Deoxy-5-keto-D-gluconic acid 6-phosphate <=> 2-Deoxy-5-keto-D-gluconic acid. 2-Deoxy-5-keto-D-gluconic acid + ATP <=> 2-Deoxy-5-keto-D-gluconic acid 6-phosphate + ADP (R05661, EC 2.7.1.92). Catalysed by 5-dehydro-2-deoxygluconokinase: iolC (ESD82_09010).
- D-Ribulose 5-phosphate <=> D-Ribulose. ATP + D-Ribulose <=> ADP + D-Ribulose 5-phosphate (R01526, EC 2.7.1.47). Catalysed by D-ribulokinase: ESD82_03270, ESD82_13305.
- D-Ribulose <=> Ribitol. Ribitol + NAD+ <=> D-Ribulose + NADH + H+ (R01895, EC 1.1.1.56). Catalysed by ribitol 2-dehydrogenase: ESD82_13300.
- GTP <=> GMP. GTP + H2O <=> GMP + Diphosphate (R00426, EC 3.6.1.9). Catalysed by nucleoside triphosphate diphosphatase: mazG.
- GTP <=> Guanosine 3'-diphosphate 5'-triphosphate. ATP + GTP <=> AMP + Guanosine 3'-diphosphate 5'-triphosphate (R00429, EC 2.7.6.5). Catalysed by GTP diphosphokinase / guanosine-3',5'-bis(diphosphate) 3'-diphosphatase: ESD82_14945.
- Guanosine 3'-diphosphate 5'-triphosphate <=> Guanosine 3',5'-bis(diphosphate). Guanosine 3'-diphosphate 5'-triphosphate + H2O <=> Guanosine 3',5'-bis(diphosphate) + Orthophosphate (R03409, EC 3.6.1.11, 3.6.1.40). Catalysed by exopolyphosphatase / guanosine-5'-triphosphate,3'-diphosphate pyrophosphatase: ESD82_02900, ppx (ESD82_04605).
- Guanosine 3',5'-bis(diphosphate) <=> GDP. Guanosine 3',5'-bis(diphosphate) + H2O <=> GDP + Diphosphate (R00336, EC 3.1.7.2). Catalysed by GTP diphosphokinase / guanosine-3',5'-bis(diphosphate) 3'-diphosphatase: ESD82_14945.
- GDP <=> GTP. GTP + Pyruvate <=> GDP + Phosphoenolpyruvate (R00430, EC 2.7.1.40). Catalysed by pyruvate kinase: pyk.
- GTP <=> 3',5'-Cyclic GMP. GTP <=> 3',5'-Cyclic GMP + Diphosphate (R00434, EC 4.6.1.1). Catalysed by adenylate cyclase: ESD82_20680.
- Guanine <=> GMP. GMP + Diphosphate <=> Guanine + 5-Phospho-alpha-D-ribose 1-diphosphate (R01229, EC 2.4.2.22). Catalysed by xanthine phosphoribosyltransferase: ESD82_13440.
- Xanthine <=> Xanthosine 5'-phosphate. Xanthosine 5'-phosphate + Diphosphate <=> Xanthine + 5-Phospho-alpha-D-ribose 1-diphosphate (R02142, EC 2.4.2.22). Catalysed by xanthine phosphoribosyltransferase: ESD82_13440.
- Xanthosine 5'-phosphate <=> Xanthosine. Xanthosine 5'-phosphate + H2O <=> Xanthosine + Orthophosphate (R02719, EC 3.1.3.5). Catalysed by 5'/3'-nucleotidase: surE; 5'-nucleotidase / UDP-sugar diphosphatase: ESD82_07390.
- Xanthosine <=> Xanthine. Xanthosine + Orthophosphate <=> Xanthine + alpha-D-Ribose 1-phosphate (R02297, EC 2.4.2.1). Catalysed by purine-nucleoside phosphorylase: ESD82_12110.
- dGTP <=> dGMP. dGTP + H2O <=> dGMP + Diphosphate (R01855, EC 3.6.1.-). Catalysed by XTP/dITP diphosphohydrolase: rdgB (ESD82_21275).
- dGTP <=> Deoxyguanosine. dGTP + H2O <=> Deoxyguanosine + Triphosphate (R01856, EC 3.1.5.1). Catalysed by dGTPase: ESD82_06900.
- Deoxyguanosine <=> dGMP. dGMP + H2O <=> Deoxyguanosine + Orthophosphate (R01968, EC 3.1.3.5, 3.1.3.89). Catalysed by 5'/3'-nucleotidase: surE; 5'-nucleotidase: ESD82_21570; 5'-nucleotidase / UDP-sugar diphosphatase: ESD82_07390.
- Deoxyguanosine <=> Guanine. Deoxyguanosine + Orthophosphate <=> Guanine + 2-Deoxy-D-ribose 1-phosphate (R01969, EC 2.4.2.1). Catalysed by purine-nucleoside phosphorylase: ESD82_12110.
- Tetrahydrofolate <=> 10-Formyltetrahydrofolate. 10-Formyltetrahydrofolate + H2O <=> Formate + Tetrahydrofolate (R00944, EC 3.5.1.10). Catalysed by formyltetrahydrofolate deformylase: purU (ESD82_11105).
- Folinic acid <=> 5,10-Methenyltetrahydrofolate. ATP + Folinic acid + H+ <=> ADP + Orthophosphate + 5,10-Methenyltetrahydrofolate (R02301, EC 6.3.3.2). Catalysed by 5-formyltetrahydrofolate cyclo-ligase: ESD82_09535, ESD82_16550.
- Tetrahydrofolate <=> 10-Formyltetrahydrofolate. L-Methionyl-tRNA + 10-Formyltetrahydrofolate <=> Tetrahydrofolate + N-Formylmethionyl-tRNA (R03940, EC 2.1.2.9). Catalysed by methionyl-tRNA formyltransferase: ESD82_12725.
- Tetrahydrofolate <=> 5,10-Methenyltetrahydrofolate. 5'-Phosphoribosylglycinamide + 5,10-Methenyltetrahydrofolate + H2O <=> 5'-Phosphoribosyl-N-formylglycinamide + Tetrahydrofolate (R04326, EC 2.1.2.2). Catalysed by phosphoribosylglycinamide formyltransferase 1: ESD82_04815.
- L-Methionine <=> Methanethiol. O-Acetyl-L-homoserine + Methanethiol <=> L-Methionine + Acetate (R00651, EC 2.5.1.49). Catalysed by O-acetylhomoserine (thiol)-lyase: ESD82_13995.
- Thiosulfate <=> Sulfite. Thiosulfate + Cyanide ion <=> Sulfite + Thiocyanate (R01931, EC 2.8.1.1). Catalysed by thiosulfate/3-mercaptopyruvate sulfurtransferase: sseA.
- AMP <=> Adenine. AMP + H2O <=> Adenine + D-Ribose 5-phosphate (R00182, EC 3.2.2.4). Catalysed by AMP nucleosidase: ESD82_19780.
- Adenosine <=> Adenine. Adenosine + Orthophosphate <=> Adenine + alpha-D-Ribose 1-phosphate (R01561, EC 2.4.2.1). Catalysed by purine-nucleoside phosphorylase: ESD82_12110; purine-nucleoside/S-methyl-5'-thioadenosine phosphorylase / adenosine deaminase: pgeF.
- AMP <=> Adenine. AMP + Diphosphate <=> Adenine + 5-Phospho-alpha-D-ribose 1-diphosphate (R00190, EC 2.4.2.7). Catalysed by adenine phosphoribosyltransferase: ESD82_14530.
- ATP <=> AMP. ATP + H2O <=> AMP + Diphosphate (R00087, EC 3.6.1.9). Catalysed by nucleoside triphosphate diphosphatase: mazG.
- ATP <=> 3',5'-Cyclic AMP. ATP <=> 3',5'-Cyclic AMP + Diphosphate (R00089, EC 4.6.1.1). Catalysed by adenylate cyclase: ESD82_20680.
- dATP <=> dADP. dATP + Pyruvate <=> dADP + Phosphoenolpyruvate (R01138, EC 2.7.1.40). Catalysed by pyruvate kinase: pyk.
- dADP <=> dAMP. ATP + dAMP <=> ADP + dADP (R01547, EC 2.7.4.3). Catalysed by adenylate kinase: ESD82_17965.
- dAMP <=> Deoxyadenosine. dAMP + H2O <=> Deoxyadenosine + Orthophosphate (R02088, EC 3.1.3.5, 3.1.3.89). Catalysed by 5'/3'-nucleotidase: surE; 5'-nucleotidase: ESD82_21570; 5'-nucleotidase / UDP-sugar diphosphatase: ESD82_07390.
- Deoxyadenosine <=> Deoxyinosine. Deoxyadenosine + H2O <=> Deoxyinosine + Ammonia (R02556, EC 3.5.4.4). Catalysed by adenosine deaminase: ESD82_12980.
- Deoxyadenosine <=> Adenine. Deoxyadenosine + Orthophosphate <=> Adenine + 2-Deoxy-D-ribose 1-phosphate (R02557, EC 2.4.2.1). Catalysed by purine-nucleoside phosphorylase: ESD82_12110.
- L-Methionine <=> L-Methionine S-oxide. L-Methionine + Thioredoxin disulfide + H2O <=> L-Methionine S-oxide + Thioredoxin (R02025, EC 1.8.4.14). Catalysed by L-methionine (R)-S-oxide reductase: ESD82_21450.
- Cob(I)yrinate a,c diamide <=> Adenosyl cobyrinate a,c diamide. Cob(I)yrinate a,c diamide + ATP <=> Adenosyl cobyrinate a,c diamide + Triphosphate (R05220, EC 2.5.1.17). Catalysed by cob(I)alamin adenosyltransferase: ESD82_11505; cob(I)alamin adenosyltransferase: cobO.
- 1-(5'-Phosphoribosyl)-5-amino-4-imidazolecarboxamide <=> 5-Amino-4-imidazolecarboxyamide. 1-(5'-Phosphoribosyl)-5-amino-4-imidazolecarboxamide + Diphosphate <=> 5-Amino-4-imidazolecarboxyamide + 5-Phospho-alpha-D-ribose 1-diphosphate (R04378, EC 2.4.2.7). Catalysed by adenine phosphoribosyltransferase: ESD82_14530.
- Hypoxanthine <=> Adenine. Adenine + H2O <=> Hypoxanthine + Ammonia (R01244, EC 3.5.4.2). Catalysed by adenine deaminase: ade (ESD82_07160).
- Hypoxanthine <=> Deoxyinosine. Deoxyinosine + Orthophosphate <=> Hypoxanthine + 2-Deoxy-D-ribose 1-phosphate (R02748, EC 2.4.2.1). Catalysed by purine-nucleoside phosphorylase: ESD82_12110.
- Dimethylallyl diphosphate <=> tRNA containing 6-isopentenyladenosine. Dimethylallyl diphosphate + tRNA adenine <=> Diphosphate + tRNA containing 6-isopentenyladenosine (R01122, EC 2.5.1.75). Catalysed by tRNA dimethylallyltransferase: miaA (ESD82_03555).
- 3-Methyl-2-oxobutanoic acid <=> [Dihydrolipoyllysine-residue (2-methylpropanoyl)transferase] S-(2-methylpropanoyl)dihydrolipoyllysine. 3-Methyl-2-oxobutanoic acid + Enzyme N6-(lipoyl)lysine <=> [Dihydrolipoyllysine-residue (2-methylpropanoyl)transferase] S-(2-methylpropanoyl)dihydrolipoyllysine + CO2 (R01701, EC 1.2.4.4). Catalysed by 2-oxoisovalerate dehydrogenase E1 component subunit alpha: ESD82_09345; 2-oxoisovalerate dehydrogenase E1 component subunit beta: ESD82_09350.
- 2-Oxobutanoate <=> 2-(alpha-Hydroxypropyl)thiamine diphosphate. 2-Oxobutanoate + Thiamin diphosphate <=> 2-(alpha-Hydroxypropyl)thiamine diphosphate + CO2 (R10996, EC 1.2.4.4). Catalysed by 2-oxoisovalerate dehydrogenase E1 component subunit alpha: ESD82_09345; 2-oxoisovalerate dehydrogenase E1 component subunit beta: ESD82_09350.
- 2-(alpha-Hydroxypropyl)thiamine diphosphate <=> Enzyme N6-(S-propyldihydrolipoyl)lysine. 2-(alpha-Hydroxypropyl)thiamine diphosphate + Enzyme N6-(lipoyl)lysine <=> Enzyme N6-(S-propyldihydrolipoyl)lysine + Thiamin diphosphate (R10997, EC 1.2.4.4). Catalysed by 2-oxoisovalerate dehydrogenase E1 component subunit alpha: ESD82_09345; 2-oxoisovalerate dehydrogenase E1 component subunit beta: ESD82_09350.
- (S)-3-Methyl-2-oxopentanoic acid <=> [Dihydrolipoyllysine-residue (2-methylpropanoyl)transferase] S-(2-methylbutanoyl)dihydrolipoyllysine. (S)-3-Methyl-2-oxopentanoic acid + Enzyme N6-(lipoyl)lysine <=> [Dihydrolipoyllysine-residue (2-methylpropanoyl)transferase] S-(2-methylbutanoyl)dihydrolipoyllysine + CO2 (R04225, EC 1.2.4.4). Catalysed by 2-oxoisovalerate dehydrogenase E1 component subunit alpha: ESD82_09345; 2-oxoisovalerate dehydrogenase E1 component subunit beta: ESD82_09350.
